AGORA 1.03 Solobacterium moorei F0204: NAD metabolism
Organism: Solobacterium moorei F0204
15 reactions and 15 genes.

1. NAD Kinase (NADK), EC 2.7.1.23
   ATP + Nicotinamide adenine dinucleotide -> ADP + proton + Nicotinamide adenine dinucleotide phosphate  (cytosol)
   Genes: g.3055.peg.1810

2. NAD kinase (dTTP) (NADK2), EC 2.7.1.23
   dTTP + Nicotinamide adenine dinucleotide -> dTDP + proton + Nicotinamide adenine dinucleotide phosphate  (cytosol)
   Genes: g.3055.peg.1810

3. NAD Nucleosidase (NADN), EC 3.2.2.5, 3.2.2.6, 3.5.1.-
   Water + Nicotinamide adenine dinucleotide -> ADPribose + proton + Nicotinamide  (cytosol)

4. nicotinamidase (NNAM), EC 3.5.1.19
   Water + Nicotinamide -> Nicotinate + Ammonium  (cytosol)
   Genes: g.3055.peg.1353

5. NAPRTase (NAPRT), EC 2.4.2.11
   proton + Nicotinate + 5-Phospho-alpha-D-ribose 1-diphosphate -> Nicotinate D-ribonucleotide + Diphosphate  (cytosol)
   Genes: g.3055.peg.1026

6. Nicotinate-Nucleotide Adenylyltransferase (NNATr), EC 2.7.7.1, 2.7.7.18
   ATP + proton + Nicotinate D-ribonucleotide -> Deamino-NAD+ + Diphosphate  (cytosol)
   Genes: 706433.3.peg.689

7. NAD synthase (nh3) (NADS1), EC 6.3.1.5, 6.3.5.1
   ATP + Deamino-NAD+ + Ammonium -> AMP + proton + Nicotinamide adenine dinucleotide + Diphosphate  (cytosol)
   Genes: 706433.3.peg.688

8. NAD Synthase (Glutamine-Hydrolysing) (NADS2), EC 6.3.5.1
   ATP + Deamino-NAD+ + L-glutamine + Water -> AMP + L-glutamate(1-) + proton + Nicotinamide adenine dinucleotide + Diphosphate  (cytosol)
   Genes: g.3055.peg.1316

9. Nicotinate-nucleotide dimethylbenzimidazole phosphoribosyltransferase (NNDMBRT), EC 2.4.2.21
   5,6-Dimethylbenzimidazole + Nicotinate D-ribonucleotide -> N1-(5-Phospho-alpha-D-ribosyl)-5,6-dimethylbenzimidazole + proton + Nicotinate  (cytosol)
   Genes: unknown gene

10. nucleotide phosphatase (NP1_r), EC 2.4.2.1
   proton + Nicotinate + alpha-D-Ribose 1-phosphate <-> Nicotinate D-ribonucleoside + hydrogenphosphate  (cytosol)
   Genes: g.3055.peg.1408 or g.3055.peg.293

11. Nicotinate D-Ribonucleotide Phosphohydrolase (NT5C), EC 3.1.3.-, 3.1.3.5
   Water + Nicotinate D-ribonucleotide -> Nicotinate D-ribonucleoside + hydrogenphosphate  (cytosol)
   Genes: g.3055.peg.1336 or g.3055.peg.544 or g.3055.peg.236

12. Purine-Nucleoside Phosphorylase (PNP), EC 2.4.2, 2.4.2.1
   hydrogenphosphate + N-Ribosylnicotinamide <-> proton + Nicotinamide + alpha-D-Ribose 1-phosphate  (cytosol)
   Genes: ((g.3055.peg.293 or g.3055.peg.1408)) or ((g.3055.peg.1382))

13. nicotinamide-nucleotide adenylyltransferase (NMNAT), EC 2.7.7.1, 2.7.7.18
   ATP + proton + NMN -> Nicotinamide adenine dinucleotide + Diphosphate  (cytosol)
   Genes: g.3055.peg.1384

14. NMN phosphatase (NMNPH)
   ADP + proton + NMN -> ATP + N-Ribosylnicotinamide  (cytosol)
   Genes: g.3055.peg.360

15. Nicotinate-Nucleotide Diphosphorylase (Carboxylating) (NNDPR), EC 2.4.2.19
   2 proton + 5-Phospho-alpha-D-ribose 1-diphosphate + quinolinate(2-) -> carbon dioxide + Nicotinate D-ribonucleotide + Diphosphate  (cytosol)
   Genes: g.3055.peg.1398

Genes: g.3055.peg.1810, 706433.3.peg.688, g.3055.peg.1316, g.3055.peg.1026, g.3055.peg.1384, g.3055.peg.360, g.3055.peg.1353, 706433.3.peg.689, g.3055.peg.1398, g.3055.peg.1408, g.3055.peg.293, g.3055.peg.1336, g.3055.peg.544, g.3055.peg.236, g.3055.peg.1382